One subsystem of Gut microbiome atlas model msp_0668, a genome-scale metabolic model of Coprococcus sp. CAG:782 (metagenomic species pangenome msp_0668): 11 reactions.
The model file names no subsystems; reactions are grouped by the subsystem or pathway that their identifiers have in BiGG, VMH, KEGG or MetaCyc, so a group may be only a fragment of its pathway.

1. ATP:D-ribose 5-phosphotransferase, EC 2.7.1.15
   ATP + D-Ribose => ADP + ribose-5-phosphate  (cytosol)

2. ATP:D-ribose-5-phosphate pyrophosphotransferase, EC 2.7.6.1
   ATP + ribose-5-phosphate => AMP + PRPP  (cytosol)

3. D-Ribose-5-phosphate ketol-isomerase, EC 5.3.1.6
   ribose-5-phosphate <=> D-Ribulose5-phosphate  (cytosol)

4. D-Ribulose-5-phosphate 3-epimerase, EC 5.1.3.1
   D-Ribulose5-phosphate <=> D-Xylulose5-phosphate  (cytosol)

5. D-Ribose 1,5-phosphomutase, EC 5.4.2.2, 5.4.2.7
   Ribose 1-phosphate <=> ribose-5-phosphate  (cytosol)

6. D-Gluconate:(acceptor) 2-oxidoreductase, EC 1.1.99.3
   FAD + GLCN <=> 2-Dehydro-D-gluconate + FADH2  (cytosol)

7. 2-Deoxy-D-ribose 1-phosphate 1,5-phosphomutase, EC 5.4.2.7
   deoxyribose-1-phosphate <=> deoxyribose-5-phosphate  (cytosol)

8. Deoxyribokinase, EC 2.7.1.15
   ADP + deoxyribose-5-phosphate <=> ATP + Thyminose  (cytosol)

9. 2-dehydro-3-deoxy-D-gluconate-6-phosphate, EC 4.1.2.14
   2-Keto-3-deoxy-6-phosphogluconate <=> Pyruvate + Glyceraldehyde3-phosphate  (cytosol)

10. Sedoheptulose-7-phosphate:D-glyceraldehyde-3-phosphate, EC 2.2.1.1
   Glyceraldehyde3-phosphate + Sedoheptulose7-phosphate => ribose-5-phosphate + D-Xylulose5-phosphate  (cytosol)

11. Sedoheptulose-7-phosphate:D-glyceraldehyde-3-phosphate, EC 2.2.1.2
   Glyceraldehyde3-phosphate + Sedoheptulose7-phosphate <=> D-fructose-6-phosphate + D-Erythrose4-phosphate  (cytosol)

Subsystem: Pentose phosphate pathway